Glucosinolate biosynthesis in Hahella chejuensis (strain KCTC 2396)
Subsystem of Path2Models BMID000000141865, a genome-scale metabolic model of Hahella chejuensis (strain KCTC 2396). It holds 4 reactions and 8 genes.
The model assigns no subsystems; reactions are grouped by the KEGG pathway of their KEGG reaction, so a group may be only a fragment of its pathway. Arrows are two-way because the pipeline did not curate directions.

1. L-methionine:2-oxo-acid aminotransferase, EC 2.6.1.-, 2.6.1.88
   4-methylthio-2-oxobutanoate + an L-amino acid <-> a 2-oxocarboxylate + L-methionine zwitterion  (intracellular)
   Genes: MetaCyc_GHAL_4792_MONOMER

2. L-Valine:2-oxoglutarate aminotransferase, EC 2.6.1.42, 2.6.1.6
   3-methyl-2-oxobutanoate + L-glutamate <-> L-valine zwitterion + 2-oxoglutarate  (intracellular)
   Genes: HCH_01045 or HCH_06836 or HCH_00319 or HCH_01903 or HCH_02301 or MetaCyc_GHAL_1005_MONOMER or MetaCyc_GHAL_6613_MONOMER

3. L-Isoleucine:2-oxoglutarate aminotransferase, EC 2.6.1.42, 2.6.1.67
   2-oxoglutarate + L-isoleucine zwitterion <-> (S)-3-methyl-2-oxovalerate + L-glutamate  (intracellular)
   Genes: HCH_01045 or HCH_06836 or HCH_00319 or MetaCyc_GHAL_1005_MONOMER or MetaCyc_GHAL_6613_MONOMER

4. L-Leucine:2-oxoglutarate aminotransferase, EC 2.6.1.42, 2.6.1.6, 2.6.1.67
   4-methyl-2-oxopentanoate + L-glutamate <-> L-leucine zwitterion + 2-oxoglutarate  (intracellular)
   Genes: HCH_01045 or HCH_06836 or HCH_00319 or MetaCyc_GHAL_1005_MONOMER or MetaCyc_GHAL_6613_MONOMER